One subsystem of SRR9222136.asm1 (Gibbons-Lab/2021_microbiome_course_data), a genome-scale metabolic model of an organism or community that the file does not name: 4 reactions and 6 genes.
The model file names no subsystems; reactions are grouped by the subsystem or pathway that their identifiers have in BiGG, VMH, KEGG or MetaCyc, so a group may be only a fragment of its pathway.

reaction | equation | compartment | EC | gene rule | PMID
Fatty acid biosynthesis (n-C14:1) | Dodecanoyl-ACP (n-C12:0ACP) + 2 H+ + Malonyl-[acyl-carrier protein] + Nicotinamide adenine dinucleotide phosphate - reduced -> Acyl carrier protein + CO2 + H2O + Nicotinamide adenine dinucleotide phosphate + Cis-tetradec-7-enoyl-[acyl-carrier protein] (n-C14:1) | cytosol | - | (k141_31_88 and k141_32_66 and k141_47_5) or (k141_13_75 and k141_31_88 and k141_32_66 and k141_47_5) | -
B-ketoacyl synthetase (octadecanoate) | Acetyl-CoA + 23 H+ + 8 Malonyl CoA + 16 Nicotinamide adenine dinucleotide phosphate - reduced -> 8 CO2 + 9 Coenzyme A + 7 H2O + 16 Nicotinamide adenine dinucleotide phosphate + Octadecanoate (n-C18:0) | cytosol | 2.3.1.41 | (k141_13_75 and k141_31_88 and k141_32_66 and k141_77_4) or (k141_13_75 and k141_19_53 and k141_31_88 and k141_32_66 and k141_77_4) | -
B-ketoacyl synthetase (n-C18:1) | Acetyl-CoA + 22 H+ + 8 Malonyl CoA + 15 Nicotinamide adenine dinucleotide phosphate - reduced -> 8 CO2 + 9 Coenzyme A + 7 H2O + 15 Nicotinamide adenine dinucleotide phosphate + Octadecenoate (n-C18:1) | cytosol | - | (k141_13_75 and k141_31_88 and k141_32_66 and k141_77_4) or (k141_13_75 and k141_19_53 and k141_31_88 and k141_32_66 and k141_77_4) | -
B-ketoacyl synthetase (n-C16:1) | Acetyl-CoA + 19 H+ + 7 Malonyl CoA + 13 Nicotinamide adenine dinucleotide phosphate - reduced -> 7 CO2 + 8 Coenzyme A + 6 H2O + Hexadecenoate (n-C16:1) + 13 Nicotinamide adenine dinucleotide phosphate | cytosol | - | (k141_13_75 and k141_31_88 and k141_32_66 and k141_77_4) or (k141_13_75 and k141_19_53 and k141_31_88 and k141_32_66 and k141_77_4) | -

Subsystem: Fatty acid synthesis